Pathway: Pentose phosphate pathway - Leptolyngbya sp. IPPAS B-1204
KEGG pathway lepi00030
Organism: Leptolyngbya sp. IPPAS B-1204 (Prokaryotes > Bacteria > Cyanobacteriota > Leptolyngbya)
The steps and any description are KEGG's general ones. This genome's genes are matched to them by orthology.
Only part of this genome's gene assignments is listed here.
Class: Metabolism > Carbohydrate metabolism

Pentose phosphate pathway (Pentose phosphate cycle) (module M00004, partly present):
Step 1: beta-D-Glucose 6-phosphate => D-Glucono-1,5-lactone 6-phosphate. beta-D-Glucose 6-phosphate + NADP+ <=> D-Glucono-1,5-lactone 6-phosphate + NADPH + H+ (R02736, EC 1.1.1.363, 1.1.1.49). Catalysed by glucose-6-phosphate 1-dehydrogenase: zwf (EDM05_68720). Alternatively: beta-D-Glucose 6-phosphate + NAD+ <=> D-Glucono-1,5-lactone 6-phosphate + NADH + H+ (R10907, EC 1.1.1.363). Catalysed by glucose-6-phosphate 1-dehydrogenase: zwf.
Step 2: D-Glucono-1,5-lactone 6-phosphate => 6-Phospho-D-gluconate. Reaction R02035.
Step 3: 6-Phospho-D-gluconate => D-Ribulose 5-phosphate. 6-Phospho-D-gluconate + NADP+ <=> D-Ribulose 5-phosphate + CO2 + NADPH + H+ (R01528, EC 1.1.1.44). Catalysed by 6-phosphogluconate dehydrogenase: gnd (EDM05_039110). Alternatively: 6-Phospho-D-gluconate + NAD+ <=> D-Ribulose 5-phosphate + CO2 + NADH + H+ (R10221, EC 1.1.1.343). Catalysed by 6-phosphogluconate dehydrogenase: gnd.
Step 4: D-Ribulose 5-phosphate <=> D-Xylulose 5-phosphate (R01529, EC 5.1.3.1). Catalysed by ribulose-phosphate 3-epimerase: rpe (EDM05_043600).
Step 5: From the product of step 3: D-Ribulose 5-phosphate <=> D-Ribose 5-phosphate. D-Ribose 5-phosphate <=> D-Ribulose 5-phosphate (R01056, EC 5.3.1.6). Catalysed by ribose 5-phosphate isomerase A: rpiA (EDM05_65590).
Step 6: D-Ribose 5-phosphate + D-Xylulose 5-phosphate <=> Sedoheptulose 7-phosphate + D-Glyceraldehyde 3-phosphate. Reaction R01641.
Step 7: Sedoheptulose 7-phosphate + D-Glyceraldehyde 3-phosphate <=> D-Erythrose 4-phosphate + D-Fructose 6-phosphate (R08575, EC 2.2.1.2). Catalysed by transaldolase: tal (EDM05_053650).
Step 8: D-Erythrose 4-phosphate + D-Xylulose 5-phosphate <=> D-Fructose 6-phosphate + D-Glyceraldehyde 3-phosphate. Reaction R01067.
Step 9: D-Fructose 6-phosphate <=> alpha-D-Glucose 6-phosphate. Reaction R13199.
Step 10: alpha-D-Glucose 6-phosphate <=> beta-D-Glucose 6-phosphate. Reaction R02739.

Further reactions:
- D-Fructose 1,6-bisphosphate <=> D-Glyceraldehyde 3-phosphate. D-Fructose 1,6-bisphosphate <=> Glycerone phosphate + D-Glyceraldehyde 3-phosphate (R01068, EC 4.1.2.13). Catalysed by fructose-bisphosphate aldolase, class II: fba (EDM05_029415).
- D-Fructose 1,6-bisphosphate => D-Fructose 6-phosphate. D-Fructose 1,6-bisphosphate + H2O <=> D-Fructose 6-phosphate + Orthophosphate (R00762, EC 3.1.3.11). Catalysed by fructose-1,6-bisphosphatase I: fbp (EDM05_68725).
- D-Gluconic acid => 6-Phospho-D-gluconate. ATP + D-Gluconic acid <=> ADP + 6-Phospho-D-gluconate (R01737, EC 2.7.1.12). Catalysed by gluconokinase: gntK (EDM05_030300).
- alpha-D-Ribose 1-phosphate <=> D-Ribose 5-phosphate (R01057, EC 5.4.2.2). Catalysed by phosphoglucomutase: pgm (EDM05_66700).
- beta-D-Glucose <=> D-Glucono-1,5-lactone. beta-D-Glucose + NAD+ <=> D-Glucono-1,5-lactone + NADH + H+ (R01520, EC 1.1.1.47). Catalysed by glucose 1-dehydrogenase: EDM05_56655.
- beta-D-Glucose <=> D-Glucono-1,5-lactone. beta-D-Glucose + NADP+ <=> D-Glucono-1,5-lactone + NADPH + H+ (R01521, EC 1.1.1.47). Catalysed by glucose 1-dehydrogenase: EDM05_56655.
- 2-Deoxy-D-ribose 5-phosphate <=> D-Glyceraldehyde 3-phosphate. 2-Deoxy-D-ribose 5-phosphate <=> D-Glyceraldehyde 3-phosphate + Acetaldehyde (R01066, EC 4.1.2.4). Catalysed by deoxyribose-phosphate aldolase: deoC (EDM05_58795).
